# Metabolic pathways - Oryza brachyantha (malo sina) (part 8 of 13)
KEGG pathway obr01100
Organism: Oryza brachyantha (malo sina) (Eukaryotes > Plants > Monocots > Grass family)
Projected from a reference pathway through KEGG orthologs, so not all of it need apply to this organism.

## Further reactions
* Phoenicoxanthin <=> Astaxanthin. Phoenicoxanthin + 2 Reduced ferredoxin + H+ + Oxygen <=> Astaxanthin + 2 Oxidized ferredoxin + H2O (R07572, EC 1.14.15.24). Catalysed by beta-carotene 3-hydroxylase: 102701304, 102710199, 102719474.
* L-Arogenate <=> L-Tyrosine. L-Arogenate + NADP+ <=> L-Tyrosine + CO2 + NADPH + H+ (R00733, EC 1.3.1.78). Catalysed by arogenate dehydrogenase (NADP+), plant: 102706391, 102716604, 107304376.
* alpha-D-Glucose 6-phosphate <=> D-Glucose 1-phosphate. D-Glucose 1-phosphate <=> alpha-D-Glucose 6-phosphate (R00959, EC 5.4.2.2). Catalysed by phosphoglucomutase: 102706040, 102713531.
* Phosphatidyl-N-methylethanolamine <=> Phosphatidyl-N-dimethylethanolamine. S-Adenosyl-L-methionine + Phosphatidyl-N-methylethanolamine <=> S-Adenosyl-L-homocysteine + Phosphatidyl-N-dimethylethanolamine (R03424, EC 2.1.1.71). Catalysed by phosphatidyl-N-methylethanolamine N-methyltransferase: 102705597.
* Phosphatidyl-N-dimethylethanolamine <=> Phosphatidylcholine. S-Adenosyl-L-methionine + Phosphatidyl-N-dimethylethanolamine <=> S-Adenosyl-L-homocysteine + Phosphatidylcholine (R01320, EC 2.1.1.71). Catalysed by phosphatidyl-N-methylethanolamine N-methyltransferase: 102705597.
* L-Glutamate 5-semialdehyde <=> L-Glutamate. L-Glutamate 5-semialdehyde + NADP+ + H2O <=> L-Glutamate + NADPH + H+ (R13148, EC 1.2.1.88). Catalysed by 1-pyrroline-5-carboxylate dehydrogenase: 102712818.
* D-Mannose <=> D-Mannose 6-phosphate. ATP + D-Mannose <=> ADP + D-Mannose 6-phosphate (R01326, EC 2.7.1.1). Catalysed by hexokinase: 102703260, 102703706, 102707738, 102708539, 102711067, 102713210, 102714644, 102719589, 102720391, 102722808.
* Lactosylceramide <=> Globotriaosylceramide. UDP-D-galactose + Lactosylceramide <=> UDP + Globotriaosylceramide (R05960, EC 2.4.1.228). Catalysed by lactosylceramide 4-alpha-galactosyltransferase: 102717891.
* UDP-glucuronate <=> UDP-D-galacturonate (R01385, EC 5.1.3.6). Catalysed by UDP-glucuronate 4-epimerase: 102701001, 102705099, 102720403, 102720866, 102721106, 107303961.
* Hexadecanoic acid <=> Palmitoyl-CoA. ATP + Hexadecanoic acid + CoA <=> AMP + Palmitoyl-CoA + Diphosphate (R01280, EC 6.2.1.3). Catalysed by long-chain-fatty-acid---CoA ligase: 102704190, 102705907, 102709410, 102709740, 102710129, 102713955, 102715072, 102719908, 102721703, 102722820.
* Ubiquinone + NADH + H+ => Ubiquinol + NAD+. Ubiquinone + NADH + H+ + 4 H+ <=> Ubiquinol + NAD+ + 4 H+ (R11945, EC 7.1.1.2). Catalysed by NADH-ubiquinone oxidoreductase chain 6: 121055307; NADH dehydrogenase (ubiquinone) Fe-S protein 1: 102715102; NADH dehydrogenase (ubiquinone) Fe-S protein 7: 102710026, 102718981; NADH dehydrogenase (ubiquinone) Fe-S protein 8: 102705151; NADH dehydrogenase (ubiquinone) flavoprotein 1: 102713477; NADH dehydrogenase (ubiquinone) flavoprotein 2: 102718744; NAD(P)H-quinone oxidoreductase subunit 1: ndhA (33018115); NAD(P)H-quinone oxidoreductase subunit 2: ndhB (33018094), ndhB (33018128); NAD(P)H-quinone oxidoreductase subunit 3: ndhC (33018033); NAD(P)H-quinone oxidoreductase subunit 4: ndhD (33018107); NAD(P)H-quinone oxidoreductase subunit 4L: ndhE (33018112); NAD(P)H-quinone oxidoreductase subunit 5: ndhF (33018106); NAD(P)H-quinone oxidoreductase subunit 6: ndhG (33018113); NAD(P)H-quinone oxidoreductase subunit H: ndhH (33018116); NAD(P)H-quinone oxidoreductase subunit I: ndhI (33018114); NAD(P)H-quinone oxidoreductase subunit J: ndhJ (33018031); NAD(P)H-quinone oxidoreductase subunit K: ndhK (33018032).
* Ubiquinone + Succinate <=> Ubiquinol + Fumarate (R13223, EC 1.3.5.1). Catalysed by succinate dehydrogenase (ubiquinone) flavoprotein subunit: 102704350; succinate dehydrogenase (ubiquinone) iron-sulfur subunit: 102699894, 102721947.
* D-Ribose 5-phosphate <=> 5-Phospho-alpha-D-ribose 1-diphosphate. ATP + D-Ribose 5-phosphate <=> AMP + 5-Phospho-alpha-D-ribose 1-diphosphate (R01049, EC 2.7.6.1). Catalysed by ribose-phosphate pyrophosphokinase: 102702179, 102717408, 102721092.
* (Glc)3 (GlcNAc)2 (Man)9 (PP-Dol)1 + Protein asparagine <=> Dolichyl diphosphate + (Glc)3 (GlcNAc)2 (Man)9 (Asn)1. Protein asparagine + G00008 <=> Dolichyl diphosphate + G00009 (R05976, EC 2.4.99.18). Catalysed by dolichyl-diphosphooligosaccharide---protein glycosyltransferase: 102709366, 102717794; dolichyl-diphosphooligosaccharide---protein glycosyltransferase subunit 1 (ribophorin I): 102704244, 102712988; dolichyl-diphosphooligosaccharide---protein glycosyltransferase subunit 2 (ribophorin II): 102703457; dolichyl-diphosphooligosaccharide---protein glycosyltransferase subunit DAD1/OST2: 102715567; dolichyl-diphosphooligosaccharide---protein glycosyltransferase subunit DDOST/WBP1: 102713923.
* ADP + Orthophosphate <=> ATP + H2O. ATP + H2O <=> ADP + Orthophosphate (R00086, EC 3.6.1.5). Catalysed by apyrase: 102716237, 102718637; apyrase: 102699633, 102708017, 102710425, 102711794.
* Plastoquinol + Oxidized plastocyanin => Plastoquinone + Reduced plastocyanin. Plastoquinol + 2 Oxidized plastocyanin + 2 H+ <=> Plastoquinone + 2 Reduced plastocyanin + 4 H+ (R03817, EC 7.1.1.6). Catalysed by cytochrome b6-f complex iron-sulfur subunit: 102722030.
* Plastoquinone + H2O => Plastoquinol + Oxygen. 2 H2O + 2 Plastoquinone + 4 hn <=> Oxygen + 2 Plastoquinol (R09503, EC 1.10.3.9). Catalysed by photosystem II P680 reaction center D1 protein: psbA (33018056); photosystem II P680 reaction center D2 protein: psbD (33018064).
* Reduced plastocyanin + Oxidized ferredoxin => Oxidized plastocyanin + Reduced ferredoxin. Reduced plastocyanin + Oxidized ferredoxin + hn <=> Oxidized plastocyanin + Reduced ferredoxin (R09542, EC 1.97.1.12). Catalysed by photosystem I P700 chlorophyll a apoprotein A1: psaA (33018024); photosystem I P700 chlorophyll a apoprotein A2: psaB (33018023); photosystem I iron-sulfur center: psaC (33018111).
* D-Ribose 5-phosphate + D-Glyceraldehyde 3-phosphate + L-Glutamine <=> Pyridoxal phosphate. D-Ribose 5-phosphate + D-Glyceraldehyde 3-phosphate + L-Glutamine <=> Pyridoxal phosphate + L-Glutamate + 3 H2O + Orthophosphate (R10089, EC 4.3.3.6). Catalysed by pyridoxal 5'-phosphate synthase pdxS subunit: 102704916, 102709325, 102709946, 102710219, 121054887; pyridoxal 5'-phosphate synthase pdxT subunit: 102719359.
* L-Lysine <=> N6-(L-1,3-Dicarboxypropyl)-L-lysine. N6-(L-1,3-Dicarboxypropyl)-L-lysine + NADP+ + H2O <=> L-Lysine + 2-Oxoglutarate + NADPH + H+ (R00716, EC 1.5.1.8). Catalysed by alpha-aminoadipic semialdehyde synthase: 102714890.
* N6-(L-1,3-Dicarboxypropyl)-L-lysine <=> L-2-Aminoadipate 6-semialdehyde. N6-(L-1,3-Dicarboxypropyl)-L-lysine + NAD+ + H2O <=> L-Glutamate + L-2-Aminoadipate 6-semialdehyde + NADH + H+ (R02313, EC 1.5.1.9). Catalysed by alpha-aminoadipic semialdehyde synthase: 102714890.
* L-2-Aminoadipate 6-semialdehyde <=> L-2-Aminoadipate. L-2-Aminoadipate 6-semialdehyde + NAD+ + H2O <=> L-2-Aminoadipate + NADH + H+ (R03102, EC 1.2.1.31). Catalysed by aldehyde dehydrogenase family 7 member A1: 102721194.
* L-2-Aminoadipate 6-semialdehyde <=> L-2-Aminoadipate. L-2-Aminoadipate 6-semialdehyde + NADP+ + H2O <=> L-2-Aminoadipate + NADPH + H+ (R03103, EC 1.2.1.31). Catalysed by aldehyde dehydrogenase family 7 member A1: 102721194.
* 2-Oxoadipate <=> Glutaryl-CoA. 2-Oxoadipate + CoA + NAD+ <=> Glutaryl-CoA + CO2 + NADH + H+ (R01933, EC 1.2.1.-). Catalysed by dihydrolipoyl dehydrogenase: 102707264, 102708656, 102712318; 2-oxoglutarate dehydrogenase E2 component (dihydrolipoamide succinyltransferase): 102707000, 102713181.
* Malonyl-[acyl-carrier protein] + Hexadecanoyl-[acp] <=> 3-Oxostearoyl-[acp]. Hexadecanoyl-[acp] + Malonyl-[acyl-carrier protein] <=> 3-Oxostearoyl-[acp] + Acyl-carrier protein + CO2 (R07762, EC 2.3.1.179). Catalysed by 3-oxoacyl-[acyl-carrier-protein] synthase II: 102706574, 102709559, 102710040, 102710482, 102718625.
* 3-Oxostearoyl-[acp] <=> (3R)-3-Hydroxyoctadecanoyl-[acyl-carrier protein]. 3-Oxostearoyl-[acp] + NADPH + H+ <=> (3R)-3-Hydroxyoctadecanoyl-[acyl-carrier protein] + NADP+ (R07763, EC 1.1.1.100). Catalysed by 3-oxoacyl-[acyl-carrier protein] reductase: 102706041, 102711151, 102713424, 102721743, 102722232, 121053897, 121055003, 121055036.
* (3R)-3-Hydroxyoctadecanoyl-[acyl-carrier protein] <=> (2E)-Octadecenoyl-[acp]. (3R)-3-Hydroxyoctadecanoyl-[acyl-carrier protein] <=> (2E)-Octadecenoyl-[acp] + H2O (R07764, EC 2.3.1.-, 4.2.1.-). Catalysed by 3-hydroxyacyl-[acyl-carrier-protein] dehydratase: 102708174, 102719864.
* (2E)-Octadecenoyl-[acp] <=> Octadecanoyl-[acyl-carrier protein]. (2E)-Octadecenoyl-[acp] + NADH + H+ <=> Octadecanoyl-[acyl-carrier protein] + NAD+ (R07765, EC 1.3.1.9). Catalysed by enoyl-[acyl-carrier protein] reductase I: 102700544, 102719321.
* Octadecanoyl-[acyl-carrier protein] <=> Octadecanoic acid. Octadecanoyl-[acyl-carrier protein] + H2O <=> Acyl-carrier protein + Octadecanoic acid (R08163, EC 3.1.2.14). Catalysed by fatty acyl-ACP thioesterase A: 102716248.
* Octanoyl-[acp] <=> Octanoic acid. Octanoyl-[acp] + H2O <=> Acyl-carrier protein + Octanoic acid (R08157, EC 3.1.2.21). Catalysed by fatty acyl-ACP thioesterase B: 102700717, 102709182, 102714591.
* Decanoyl-[acp] <=> Decanoic acid. Decanoyl-[acp] + H2O <=> Acyl-carrier protein + Decanoic acid (R08158, EC 3.1.2.21). Catalysed by fatty acyl-ACP thioesterase B: 102700717, 102709182, 102714591.
* Tetradecanoyl-[acp] <=> Tetradecanoic acid. Tetradecanoyl-[acp] + H2O <=> Acyl-carrier protein + Tetradecanoic acid (R08159, EC 3.1.2.14). Catalysed by fatty acyl-ACP thioesterase B: 102700717, 102709182, 102714591.
* Hexadecanoyl-[acp] <=> Hexadecanoic acid. Hexadecanoyl-[acp] + H2O <=> Acyl-carrier protein + Hexadecanoic acid (R01706, EC 3.1.2.14). Catalysed by fatty acyl-ACP thioesterase B: 102700717, 102709182, 102714591.
* Hexadecanoic acid <=> Palmitoyl-CoA. Palmitoyl-CoA + H2O <=> CoA + Hexadecanoic acid (R01274, EC 3.1.2.2, 3.1.2.22). Catalysed by acyl-coenzyme A thioesterase 1/2/4: 102718259; palmitoyl-protein thioesterase: 102721905, 102722531.
* Palmitoyl-CoA + Retinol <=> CoA + Retinyl palmitate (R02367, EC 2.3.1.76). Catalysed by diacylglycerol O-acyltransferase 1: 102716701, 102716784.
* Retinol <=> Retinal. Retinol + NAD+ <=> Retinal + NADH + H+ (R02124, EC 1.1.1.1). Catalysed by alcohol dehydrogenase: 102703840, 102722613; S-(hydroxymethyl)glutathione dehydrogenase / alcohol dehydrogenase: 102714206, 102718434, 102718438, 102718720.
* Links beta-Carotene and Zeaxanthin. beta-Carotene + 4 Reduced ferredoxin + 2 H+ + 2 Oxygen <=> Zeaxanthin + 4 Oxidized ferredoxin + 2 H2O (R09747, EC 1.14.15.24). Catalysed by beta-carotene 3-hydroxylase: 102701304, 102710199, 102719474.
* Links Retinol and Retinyl ester. Acyl-CoA + Retinol <=> CoA + Retinyl ester (R02366, EC 2.3.1.76). Catalysed by diacylglycerol O-acyltransferase 1: 102716701, 102716784.
* 11-cis-Retinol <=> 11-cis-Retinyl palmitate. Palmitoyl-CoA + 11-cis-Retinol <=> CoA + 11-cis-Retinyl palmitate (R08381, EC 2.3.1.76). Catalysed by diacylglycerol O-acyltransferase 1: 102716701, 102716784.
* Retinol <=> Retinal. Retinol + NADP+ <=> Retinal + NADPH + H+ (R08379, EC 1.1.1.300, 1.1.1.-). Catalysed by dehydrogenase/reductase SDR family member 4: 102703239.
* Hexadecanoic acid <=> 16-Hydroxypalmitate. Hexadecanoic acid + [Reduced NADPH---hemoprotein reductase] + Oxygen <=> 16-Hydroxypalmitate + [Oxidized NADPH---hemoprotein reductase] + H2O (R09451, EC 1.14.14.80, 1.14.-.-). Catalysed by fatty acid omega-hydroxylase: 102703653, 102719856; long-chain fatty acid omega-monooxygenase: 102721913.
* CoA <=> Acyl-carrier protein. CoA + Apo-[acyl-carrier protein] <=> Adenosine 3',5'-bisphosphate + Acyl-carrier protein (R01625, EC 2.7.8.-). Catalysed by 4'-phosphopantetheinyl transferase: 102702773, 102713310, 102720097.
* Pantetheine 4'-phosphate <=> Dephospho-CoA. Dephospho-CoA + H2O <=> Pantetheine 4'-phosphate + AMP (R03036, EC 3.6.1.9). Catalysed by ectonucleotide pyrophosphatase/phosphodiesterase family member 1/3: 102700578.
* Hexadecanoyl-[acp] <=> Hexadecenoyl-[acyl-carrier protein]. Hexadecanoyl-[acp] + 2 Reduced ferredoxin + Oxygen + 2 H+ <=> Hexadecenoyl-[acyl-carrier protein] + 2 Oxidized ferredoxin + 2 H2O (R08161, EC 1.14.19.2). Catalysed by acyl-[acyl-carrier protein] desaturase: 102705120, 102708427, 102717962, 102719536, 102721352, 102721950, 102722238, 102722516.
* Hexadecenoyl-[acyl-carrier protein] <=> (9Z)-Hexadecenoic acid. Hexadecenoyl-[acyl-carrier protein] + H2O <=> Acyl-carrier protein + (9Z)-Hexadecenoic acid (R08162, EC 3.1.2.14). Catalysed by fatty acyl-ACP thioesterase A: 102716248.
* Acetyl-CoA <=> Malonyl-CoA. Malonyl-CoA <=> Acetyl-CoA + CO2 (R00233, EC 4.1.1.9). Catalysed by malonyl-CoA decarboxylase: 102716247.
* Malonyl-CoA <=> Very-long-chain 3-oxoacyl-CoA. Very-long-chain acyl-CoA + Malonyl-CoA <=> Very-long-chain 3-oxoacyl-CoA + CO2 + CoA (R10825, EC 2.3.1.199). Catalysed by 3-ketoacyl-CoA synthase: 102699970, 102700810, 102703848, 102704276, 102705007, 102706088, 102709741, 102710028, 102710188, 102710335, 102710499, 102711032, 102711594, 102712575, 102713828, 102714613, 102715248, 102716761, 102717419, 102720462, 102721721.
* Acetoacetyl-CoA <=> (S)-3-Hydroxybutanoyl-CoA. (S)-3-Hydroxybutanoyl-CoA + NADP+ <=> Acetoacetyl-CoA + NADPH + H+ (R01976, EC 1.1.1.157). Catalysed by 3-hydroxybutyryl-CoA dehydrogenase: 102708386.
* beta-Sitosterol <=> Stigmasterol. beta-Sitosterol + NADPH + H+ + Oxygen <=> Stigmasterol + NADP+ + 2 H2O (R07489, EC 1.14.19.41). Catalysed by sterol 22-desaturase: 102709230, 102711741.
* Episterol <=> 5,7,24(28)-Ergostatrienol. Episterol + 2 Ferrocytochrome b5 + Oxygen + 2 H+ <=> 5,7,24(28)-Ergostatrienol + 2 Ferricytochrome b5 + 2 H2O (R07505). Catalysed by Delta7-sterol 5-desaturase: 102707173.
* 24-Methylenecholesterol <=> 24-epi-Campesterol. 24-Methylenecholesterol + NADPH + H+ <=> 24-epi-Campesterol + NADP+ (R11096, EC 1.3.1.-). Catalysed by Delta24-sterol reductase: 102708833.
* 24-epi-Campesterol <=> Brassicasterol. 24-epi-Campesterol + NADPH + H+ + Oxygen <=> Brassicasterol + NADP+ + 2 H2O (R11097, EC 1.14.19.41). Catalysed by sterol 22-desaturase: 102709230, 102711741.
* Carnosine <=> beta-Alanyl-N(pi)-methyl-L-histidine. S-Adenosyl-L-methionine + Carnosine <=> S-Adenosyl-L-homocysteine + beta-Alanyl-N(pi)-methyl-L-histidine (R02144, EC 2.1.1.22). Catalysed by carnosine N-methyltransferase: 102701822.
* Methylmalonate <=> (R)-Methylmalonyl-CoA. Methylmalonate + CoA + ATP <=> (R)-Methylmalonyl-CoA + AMP + Diphosphate (R03383, EC 6.2.1.-). Catalysed by malonyl-CoA/methylmalonyl-CoA synthetase: 102703440.
* Propanoyl-CoA <=> 2-Methylacetoacetyl-CoA. Propanoyl-CoA + Acetyl-CoA <=> CoA + 2-Methylacetoacetyl-CoA (R00927, EC 2.3.1.16). Catalysed by acetyl-CoA acyltransferase 1: 102707435, 102720408.
* Propanoyl-CoA <=> Enzyme N6-(S-propyldihydrolipoyl)lysine. Propanoyl-CoA + Enzyme N6-(dihydrolipoyl)lysine <=> CoA + Enzyme N6-(S-propyldihydrolipoyl)lysine (R10998, EC 2.3.1.168). Catalysed by 2-oxoisovalerate dehydrogenase E2 component (dihydrolipoyl transacylase): 102699738.
* L-Glutamate <=> L-Glutamine. L-Glutamine + H2O <=> L-Glutamate + Ammonia (R00256, EC 6.3.5.5). Catalysed by carbamoyl-phosphate synthase large subunit: 102707828; carbamoyl-phosphate synthase small subunit: 102713877.
* 2-Oxoglutaramate <=> 2-Oxoglutarate. 2-Oxoglutaramate + H2O <=> 2-Oxoglutarate + Ammonia (R00269, EC 3.5.1.3). Catalysed by omega-amidase: 102701713, 102711625.
* 2-Oxoglutarate <=> L-Glutamate. 2 L-Glutamate + NAD+ <=> L-Glutamine + 2-Oxoglutarate + NADH + H+ (R00093, EC 1.4.1.14). Catalysed by glutamate synthase (NADH): 102713634, 102721892.
* L-Glutamate <=> (S)-1-Pyrroline-5-carboxylate. (S)-1-Pyrroline-5-carboxylate + NAD+ + 2 H2O <=> L-Glutamate + NADH + H+ (R00707, EC 1.2.1.88). Catalysed by 1-pyrroline-5-carboxylate dehydrogenase: 102712818.
* 2-Oxoglutarate <=> L-Glutamate. L-Glutamate + NAD+ + H2O <=> 2-Oxoglutarate + Ammonia + NADH + H+ (R00243, EC 1.4.1.3). Catalysed by glutamate dehydrogenase (NAD(P)+): 102707945, 102708051, 102713712.
* Glyoxylate <=> Glycolate. Glycolate + NADP+ <=> Glyoxylate + NADPH + H+ (R00465, EC 1.1.1.79). Catalysed by glyoxylate/hydroxypyruvate reductase: 102700398, 102701229, 102701784, 102702065; glyoxylate/succinic semialdehyde reductase: 102709518, 102721238.
* (4R)-4-Hydroxy-2-oxoglutarate <=> L-erythro-4-Hydroxyglutamate. L-erythro-4-Hydroxyglutamate + 2-Oxoglutarate <=> (4R)-4-Hydroxy-2-oxoglutarate + L-Glutamate (R05052, EC 2.6.1.1). Catalysed by aspartate aminotransferase, chloroplastic: 102701516; aspartate aminotransferase, cytoplasmic: 102702612; aspartate aminotransferase, mitochondrial: 102715862, 102716016.
* L-erythro-4-Hydroxyglutamate <=> L-1-Pyrroline-3-hydroxy-5-carboxylate. L-1-Pyrroline-3-hydroxy-5-carboxylate + NAD+ + 2 H2O <=> L-erythro-4-Hydroxyglutamate + NADH + H+ (R04444, EC 1.2.1.88). Catalysed by 1-pyrroline-5-carboxylate dehydrogenase: 102712818.
* L-erythro-4-Hydroxyglutamate <=> L-1-Pyrroline-3-hydroxy-5-carboxylate. L-1-Pyrroline-3-hydroxy-5-carboxylate + NADP+ + 2 H2O <=> L-erythro-4-Hydroxyglutamate + NADPH + H+ (R04445, EC 1.2.1.88). Catalysed by 1-pyrroline-5-carboxylate dehydrogenase: 102712818.
* L-erythro-4-Hydroxyglutamate <=> L-4-Hydroxyglutamate semialdehyde. L-erythro-4-Hydroxyglutamate + NADH + H+ <=> L-4-Hydroxyglutamate semialdehyde + NAD+ + H2O (R05051, EC 1.2.1.88). Catalysed by 1-pyrroline-5-carboxylate dehydrogenase: 102712818.
* L-Serine + Glyoxylate <=> Glycine + Hydroxypyruvate. L-Serine + Pyruvate <=> Hydroxypyruvate + L-Alanine (R00585, EC 2.6.1.51). Catalysed by alanine-glyoxylate transaminase / serine-glyoxylate transaminase / serine-pyruvate transaminase: 102706217.
* Pyridoxine <=> Pyridoxine phosphate. ATP + Pyridoxine <=> ADP + Pyridoxine phosphate (R01909, EC 2.7.1.35). Catalysed by pyridoxine kinase: 102705973.
* Pyridoxine <=> Pyridoxine phosphate. Pyridoxine + Orthophosphate <=> Pyridoxine phosphate + H2O (R01911, EC 3.1.3.74). Catalysed by pyridoxal phosphate phosphatase PHOSPHO2: 102701047, 102722272.
* Glycine <=> L-Threonine. L-Threonine <=> Glycine + Acetaldehyde (R00751, EC 4.1.2.48). Catalysed by threonine aldolase: 102707764.
* Hydrogen cyanide + L-Cysteine <=> 3-Cyano-L-alanine. L-Cysteine + Hydrogen cyanide <=> Hydrogen sulfide + 3-Cyano-L-alanine (R03524, EC 4.4.1.9). Catalysed by L-3-cyanoalanine synthase/ cysteine synthase: 102715851.
* 3-Cyano-L-alanine <=> L-Aspartate. 3-Cyano-L-alanine + 2 H2O <=> L-Aspartate + Ammonia (R00486, EC 3.5.5.4). Catalysed by beta-cyano-L-alanine hydratase/nitrilase: 102701789, 102702164.
* Acetate <=> Acetyl adenylate. ATP + Acetate <=> Diphosphate + Acetyl adenylate (R00316, EC 6.2.1.1). Catalysed by acetyl-CoA synthetase: 102701889, 102703488; acetate/butyrate---CoA ligase: 102706996, 102720964.
* Acetyl adenylate <=> Acetyl-CoA. Acetyl adenylate + CoA <=> AMP + Acetyl-CoA (R00236, EC 6.2.1.1). Catalysed by acetyl-CoA synthetase: 102701889, 102703488; acetate/butyrate---CoA ligase: 102706996, 102720964.
* Acetaldehyde <=> Acetate. Acetaldehyde + NAD+ + H2O <=> Acetate + NADH + H+ (R00710, EC 1.2.1.3). Catalysed by aldehyde dehydrogenase (NAD+): 102704156, 102706376, 102709054, 102711774, 102712051, 102712119, 102718507; aldehyde dehydrogenase family 7 member A1: 102721194.
* (R)-Lactate <=> Methylglyoxal. (R)-Lactate <=> Methylglyoxal + H2O (R09796, EC 4.2.1.130). Catalysed by D-lactate dehydratase: 102700620.
* Pyruvate <=> (R)-Lactate. (R)-Lactate + 2 Ferricytochrome c <=> Pyruvate + 2 Ferrocytochrome c + 2 H+ (R00197, EC 1.1.2.4). Catalysed by D-lactate dehydrogenase (cytochrome): 102713197.
* Acetyl phosphate <=> Acetate. Acetyl phosphate + H2O <=> Acetate + Orthophosphate (R00317, EC 3.6.1.7). Catalysed by acylphosphatase: 107304338.
* Pyruvate <=> Acetyl-CoA. Pyruvate + CoA + NAD+ <=> Acetyl-CoA + CO2 + NADH + H+ (R00209, EC 1.2.1.104). Catalysed by pyruvate dehydrogenase E1 component subunit alpha: 102708250, 102716846, 102722954; pyruvate dehydrogenase E1 component subunit beta: 102703538, 102712383, 102717415, 102719045; dihydrolipoyl dehydrogenase: 102707264, 102708656, 102712318; pyruvate dehydrogenase E2 component (dihydrolipoyllysine-residue acetyltransferase): 102699713, 102713292, 102713554, 102713977, 102716307, 102721889.
* Pyruvate <=> (S)-Lactate. (S)-Lactate + NAD+ <=> Pyruvate + NADH + H+ (R00703, EC 1.1.1.27). Catalysed by L-lactate dehydrogenase: 102701608, 102720434.
* Pyruvate <=> L-Cysteine. L-Cysteine + H2O <=> Hydrogen sulfide + Pyruvate + Ammonia (R00782, EC 4.4.1.13, 4.4.1.28). Catalysed by cysteine-S-conjugate beta-lyase: 102719963; L-cysteine desulfhydrase: 102718401, 102718687.
* L-Cystine <=> Thiocysteine. L-Cystine + H2O <=> Pyruvate + Ammonia + Thiocysteine (R02408, EC 4.4.1.13). Catalysed by cysteine-S-conjugate beta-lyase: 102719963.
* L-Cysteate <=> 3-Sulfopyruvate. L-Cysteate + 2-Oxoglutarate <=> 3-Sulfopyruvate + L-Glutamate (R02433, EC 2.6.1.1). Catalysed by aspartate aminotransferase, chloroplastic: 102701516; aspartate aminotransferase, cytoplasmic: 102702612; aspartate aminotransferase, mitochondrial: 102715862, 102716016.
* Pyruvate <=> Mercaptopyruvate. Mercaptopyruvate + Thioredoxin <=> Hydrogen sulfide + Pyruvate + Thioredoxin disulfide (R03105, EC 2.8.1.2). Catalysed by thiosulfate/3-mercaptopyruvate sulfurtransferase: 102718974, 102722459.
* D-Cysteine <=> Pyruvate. D-Cysteine + H2O <=> Hydrogen sulfide + Ammonia + Pyruvate (R01874, EC 4.4.1.15). Catalysed by D-cysteine desulfhydrase: 102705224.
* 3-Sulfinylpyruvate <=> 3-Sulfino-L-alanine. 3-Sulfino-L-alanine + 2-Oxoglutarate <=> 3-Sulfinylpyruvate + L-Glutamate (R02619, EC 2.6.1.1). Catalysed by aspartate aminotransferase, chloroplastic: 102701516; aspartate aminotransferase, cytoplasmic: 102702612; aspartate aminotransferase, mitochondrial: 102715862, 102716016.
* L-Cysteine + [Enzyme]-cysteine <=> [Enzyme]-S-sulfanylcysteine. [Enzyme]-cysteine + L-Cysteine <=> [Enzyme]-S-sulfanylcysteine + L-Alanine (R07460, EC 2.8.1.7). Catalysed by cysteine desulfurase: 102718866.
* 3-Sulfino-L-alanine <=> Hypotaurine. 3-Sulfino-L-alanine <=> Hypotaurine + CO2 (R02466, EC 4.1.1.15). Catalysed by glutamate decarboxylase: 102699495, 102700613, 102707421, 102717970, 102718810.
* Taurine <=> L-Cysteate. L-Cysteate <=> Taurine + CO2 (R01682, EC 4.1.1.15). Catalysed by glutamate decarboxylase: 102699495, 102700613, 102707421, 102717970, 102718810.
* Hypotaurine <=> Taurine. Hypotaurine + NADPH + H+ + Oxygen <=> Taurine + NADP+ + H2O (R12959, EC 1.8.1.-). Catalysed by dimethylaniline monooxygenase (N-oxide forming) / hypotaurine monooxygenase: 102699898, 102705612, 102713268, 102714765, 102722612.
* Mercaptopyruvate <=> L-Cysteine. L-Cysteine + 2-Oxoglutarate <=> Mercaptopyruvate + Glutamate (R00896, EC 2.6.1.1). Catalysed by aspartate aminotransferase, chloroplastic: 102701516; aspartate aminotransferase, cytoplasmic: 102702612; aspartate aminotransferase, mitochondrial: 102715862, 102716016.
* Phosphoenolpyruvate <=> Pyruvate. Nucleoside triphosphate + Pyruvate <=> NDP + Phosphoenolpyruvate (R02320, EC 2.7.1.40). Catalysed by pyruvate kinase: 102699263, 102702885, 102702985, 102705575, 102705929, 102708124, 102708766, 102709826, 102711194, 102714087, 102719105.
* Oxaloacetate <=> L-Aspartate. L-Aspartate + H2O + Oxygen <=> Oxaloacetate + Ammonia + Hydrogen peroxide (R00357, EC 1.4.3.16). Catalysed by L-aspartate oxidase: 102700401.
* Glyoxylate <=> Glycolate. Glycolate + NAD+ <=> Glyoxylate + NADH + H+ (R00717, EC 1.1.1.29). Catalysed by glycerate dehydrogenase: 102721512.
* 2-Oxoglutarate <=> Succinyl-CoA. 2-Oxoglutarate + CoA + NAD+ <=> Succinyl-CoA + CO2 + NADH + H+ (R08549, EC 1.2.1.105). Catalysed by 2-oxoglutarate dehydrogenase E1 component: 102704265, 102712073; dihydrolipoyl dehydrogenase: 102707264, 102708656, 102712318; 2-oxoglutarate dehydrogenase E2 component (dihydrolipoamide succinyltransferase): 102707000, 102713181.
* trans,trans-Farnesyl diphosphate <=> Squalene. 2 trans,trans-Farnesyl diphosphate + NADPH + H+ <=> Squalene + 2 Diphosphate + NADP+ (R06223, EC 2.5.1.21). Catalysed by farnesyl-diphosphate farnesyltransferase: 102703113, 102718194.
* Lanosterol <=> 4,4-Dimethyl-5alpha-cholesta-8,14,24-trien-3beta-ol. Lanosterol + 6 Reduced ferredoxin + 6 H+ + 3 Oxygen <=> 4,4-Dimethyl-5alpha-cholesta-8,14,24-trien-3beta-ol + Formate + 6 Oxidized ferredoxin + 4 H2O (R12323, EC 1.14.15.36). Catalysed by sterol 14alpha-demethylase: 102702392, 102706941, 102708311, 102716753, 102721945, 102722234.
* Zymosterol <=> 5alpha-Cholesta-7,24-dien-3beta-ol (R04804, EC 5.3.3.5). Catalysed by cholestenol Delta-isomerase: 102718878, 102721565.
* Desmosterol <=> Cholesterol. Cholesterol + NADP+ <=> Desmosterol + H+ + NADPH (R01457, EC 1.3.1.72). Catalysed by Delta24-sterol reductase: 102708833.
* 7-Dehydrodesmosterol <=> 7-Dehydrocholesterol. 7-Dehydrodesmosterol + NADPH + H+ <=> 7-Dehydrocholesterol + NADP+ (R07507, EC 1.3.1.72). Catalysed by Delta24-sterol reductase: 102708833.
* Lathosterol <=> 5alpha-Cholesta-7,24-dien-3beta-ol. Lathosterol + NADP+ <=> 5alpha-Cholesta-7,24-dien-3beta-ol + NADPH + H+ (R05703, EC 1.3.1.72). Catalysed by Delta24-sterol reductase: 102708833.
* 2-Methylpropanoyl-CoA <=> 2-Methylprop-2-enoyl-CoA. 2-Methylpropanoyl-CoA + Acceptor <=> 2-Methylprop-2-enoyl-CoA + Reduced acceptor (R02661, EC 1.3.8.7). Catalysed by acyl-CoA dehydrogenase: 102709857.
* 2-Methylprop-2-enoyl-CoA <=> (S)-3-Hydroxyisobutyryl-CoA. 2-Methylprop-2-enoyl-CoA + H2O <=> (S)-3-Hydroxyisobutyryl-CoA (R04224, EC 4.2.1.17). Catalysed by enoyl-CoA hydratase: 102702452.
* (S)-3-Hydroxyisobutyryl-CoA <=> (S)-3-Hydroxyisobutyrate. (S)-3-Hydroxyisobutyryl-CoA + H2O <=> CoA + (S)-3-Hydroxyisobutyrate (R05064, EC 3.1.2.4). Catalysed by 3-hydroxyisobutyryl-CoA hydrolase: 102708253, 102713870, 102715518, 102720270.
* (S)-3-Hydroxyisobutyrate <=> (S)-Methylmalonate semialdehyde. (S)-3-Hydroxyisobutyrate + NAD+ <=> (S)-Methylmalonate semialdehyde + NADH + H+ (R05066, EC 1.1.1.31). Catalysed by 3-hydroxyisobutyrate dehydrogenase: 102707457; 3-hydroxyisobutyrate/3-hydroxypropionate dehydrogenase: 102711538.
* (S)-Methylmalonate semialdehyde <=> Propanoyl-CoA. (S)-Methylmalonate semialdehyde + CoA + NAD+ <=> Propanoyl-CoA + CO2 + NADH + H+ (R00935, EC 1.2.1.27). Catalysed by malonate-semialdehyde dehydrogenase (acetylating) / methylmalonate-semialdehyde dehydrogenase: 102710422.
* (S)-Methylmalonate semialdehyde <=> Methylmalonate. (S)-Methylmalonate semialdehyde + NAD+ + H2O <=> Methylmalonate + NADH + H+ (R03869, EC 1.2.1.3). Catalysed by aldehyde dehydrogenase (NAD+): 102704156, 102706376, 102709054, 102711774, 102712051, 102712119, 102718507; aldehyde dehydrogenase family 7 member A1: 102721194.
* 2-Methylpropanoyl-CoA <=> [Dihydrolipoyllysine-residue (2-methylpropanoyl)transferase] S-(2-methylpropanoyl)dihydrolipoyllysine. 2-Methylpropanoyl-CoA + Enzyme N6-(dihydrolipoyl)lysine <=> CoA + [Dihydrolipoyllysine-residue (2-methylpropanoyl)transferase] S-(2-methylpropanoyl)dihydrolipoyllysine (R02662, EC 2.3.1.168). Catalysed by 2-oxoisovalerate dehydrogenase E2 component (dihydrolipoyl transacylase): 102699738.
* (9Z,12Z,15Z)-Octadecatrienoic acid <=> Phosphatidylcholine. Phosphatidylcholine + H2O <=> 1-Acyl-sn-glycero-3-phosphocholine + (9Z,12Z,15Z)-Octadecatrienoic acid (R07859, EC 3.1.1.4). Catalysed by secretory phospholipase A2: 102709828; TAG lipase / steryl ester hydrolase / phospholipase A2 / LPA acyltransferase: 102701344, 102703733.
* Phosphatidylcholine <=> Phosphatidate. Phosphatidylcholine + H2O <=> Phosphatidate + Choline (R01310, EC 3.1.4.4). Catalysed by phospholipase D1/2: 102703136, 102706828, 102707309, 102707805, 102708364, 102708773, 102709488, 102710339, 102710431, 102711051, 102712182, 102712457, 102713915, 102714193, 102715000, 102721888, 102722297; phospholipase D3/4: 102715952.
* (9Z,12Z,15Z)-Octadecatrienoic acid <=> Phosphatidylcholine. Phosphatidylcholine + H2O <=> 2-Acyl-sn-glycero-3-phosphocholine + (9Z,12Z,15Z)-Octadecatrienoic acid (R07860, EC 3.1.1.32). Catalysed by phospholipase A1: 102721977, 121055735; phospholipase A1: 102703207, 102720739.
* Phenylpyruvate <=> 2-Hydroxyphenylacetate. Phenylpyruvate + Oxygen <=> 2-Hydroxyphenylacetate + CO2 (R01372, EC 1.13.11.27). Catalysed by 4-hydroxyphenylpyruvate dioxygenase: 102717871.
* Phenylpyruvate <=> 2-Hydroxy-3-phenylpropenoate (R01378, EC 5.3.2.1). Catalysed by phenylpyruvate tautomerase: 102704815, 102717469, 102720003.
* 2-Phenylacetamide <=> Phenylacetic acid. 2-Phenylacetamide + H2O <=> Phenylacetic acid + Ammonia (R02540, EC 3.5.1.4). Catalysed by amidase: 102700139, 102700421, 102700700, 102708929, 102712714, 102722392.
